Inositol phosphate metabolism in Lacticaseibacillus rhamnosus
Subsystem of Lactobacillus rhamnosus PEL5 (Tjmoutinho/Lactobacillus), a genome-scale metabolic model of Lacticaseibacillus rhamnosus. It holds 6 reactions and 7 genes.
The model file names no subsystems; reactions are grouped by the subsystem or pathway that their identifiers have in BiGG, VMH, KEGG or MetaCyc, so a group may be only a fragment of its pathway.

- H2O + Inositol 1-phosphate => Phosphate + L-Inositol in the cytosol. 1D-myo-Inositol 1-phosphate phosphohydrolase (EC 3.1.3.25), encoded by 1457395_._3_._peg_._1403.
- ATP + Inositol 1,3,4,6-tetrakisphosphate <=> ADP + Inositol 1,3,4,5,6-pentakisphosphate in the cytosol. ATP:1D-myo-inositol-1,3,4,6-tetrakisphosphate 5-phosphotransferase (EC 2.7.1.140), encoded by 1457395_._3_._peg_._2369 or 1457395_._3_._peg_._2414 or 1457395_._3_._peg_._428.
- H2O + Inositol 4-phosphate => Phosphate + L-Inositol in the cytosol. 1D-myo-Inositol 4-phosphate phosphohydrolase (EC 3.1.3.25), encoded by 1457395_._3_._peg_._1403.
- 2-Inosose => H2O + DKDI in the cytosol. 2,4,6/3,5-Pentahydroxycyclohexanone hydro-lyase (EC 4.2.1.44), encoded by 1457395_._3_._peg_._1892.
- H2O + DKDI => H+ + 5-Deoxy glucuronic acid in the cytosol. 3D-(3,5/4)-Trihydroxycyclohexane-1,2-dione acylhydrolase (decyclizing) (EC 3.7.1.-, 3.7.1.22), encoded by 1457395_._3_._peg_._1895.
- 5-Deoxy glucuronic acid <=> DKH in the cytosol. 5-Deoxy-glucuranate isomerase (EC 5.3.1.-), encoded by 1457395_._3_._peg_._1897.

Genes: 1457395_._3_._peg_._1403, 1457395_._3_._peg_._2369, 1457395_._3_._peg_._2414, 1457395_._3_._peg_._428, 1457395_._3_._peg_._1897, 1457395_._3_._peg_._1892, 1457395_._3_._peg_._1895